Pathway: Biosynthesis of nucleotide sugars - Clostridium beijerinckii NCIMB 8052
KEGG pathway cbe01250
Organism: Clostridium beijerinckii NCIMB 8052 (Prokaryotes > Bacteria > Clostridia > Clostridium)
Genes are placed on KEGG's reference pathway by orthology. The organism may not use every step.
Class: Pathway map

## UDP-MurNAc biosynthesis, Fru-6P => UDP-MurNAc (module M00995, complete in this genome)
(1) D-Fructose 6-phosphate => D-Glucosamine 6-phosphate. L-Glutamine + D-Fructose 6-phosphate <=> L-Glutamate + D-Glucosamine 6-phosphate (R00768, EC 2.6.1.16). Catalysed by glutamine---fructose-6-phosphate transaminase (isomerizing): Cbei_0246.
(2) D-Glucosamine 6-phosphate => alpha-D-Glucosamine 1-phosphate. alpha-D-Glucosamine 1-phosphate <=> D-Glucosamine 6-phosphate (R02060, EC 5.4.2.10). Catalysed by phosphoglucosamine mutase: Cbei_0210.
(3) alpha-D-Glucosamine 1-phosphate => N-Acetyl-alpha-D-glucosamine 1-phosphate. Acetyl-CoA + alpha-D-Glucosamine 1-phosphate <=> CoA + N-Acetyl-alpha-D-glucosamine 1-phosphate (R05332, EC 2.3.1.157). Catalysed by bifunctional UDP-N-acetylglucosamine pyrophosphorylase / glucosamine-1-phosphate N-acetyltransferase: Cbei_0081.
(4) N-Acetyl-alpha-D-glucosamine 1-phosphate => UDP-N-acetyl-alpha-D-glucosamine. UTP + N-Acetyl-alpha-D-glucosamine 1-phosphate <=> Diphosphate + UDP-N-acetyl-alpha-D-glucosamine (R00416, EC 2.7.7.23). Catalysed by bifunctional UDP-N-acetylglucosamine pyrophosphorylase / glucosamine-1-phosphate N-acetyltransferase: Cbei_0081.
(5) UDP-N-acetyl-alpha-D-glucosamine => UDP-N-acetyl-3-(1-carboxyvinyl)-D-glucosamine. Phosphoenolpyruvate + UDP-N-acetyl-alpha-D-glucosamine <=> UDP-N-acetyl-3-(1-carboxyvinyl)-D-glucosamine + Orthophosphate (R00660, EC 2.5.1.7). Catalysed by UDP-N-acetylglucosamine 1-carboxyvinyltransferase: Cbei_0421, Cbei_5062.
(6) UDP-N-acetyl-3-(1-carboxyvinyl)-D-glucosamine => UDP-N-acetylmuramate. UDP-N-acetylmuramate + NAD+ <=> UDP-N-acetyl-3-(1-carboxyvinyl)-D-glucosamine + NADH + H+ (R03191, EC 1.3.1.98). Catalysed by UDP-N-acetylmuramate dehydrogenase: Cbei_4858. Alternatively: UDP-N-acetylmuramate + NADP+ <=> UDP-N-acetyl-3-(1-carboxyvinyl)-D-glucosamine + NADPH + H+ (R03192, EC 1.3.1.98). Catalysed by UDP-N-acetylmuramate dehydrogenase: Cbei_4858.

## UDP-ManNAc3NAcA biosynthesis, UDP-GlcNAc => UDP-ManNAc3NAcA (module M01035, complete in this genome)
(1) UDP-N-acetyl-alpha-D-glucosamine => UDP-N-acetyl-2-amino-2-deoxy-D-glucuronate. UDP-N-acetyl-alpha-D-glucosamine + 2 NAD+ + H2O <=> UDP-N-acetyl-2-amino-2-deoxy-D-glucuronate + 2 NADH + 2 H+ (R00421, EC 1.1.1.136). Catalysed by UDP-N-acetyl-D-glucosamine dehydrogenase: Cbei_4708, Cbei_4880.
(2) UDP-N-acetyl-2-amino-2-deoxy-D-glucuronate => UDP-2-acetamido-2-deoxy-alpha-D-ribo-hex-3-uluronate. UDP-N-acetyl-2-amino-2-deoxy-D-glucuronate + NAD+ <=> UDP-2-acetamido-2-deoxy-alpha-D-ribo-hex-3-uluronate + NADH + H+ (R10140, EC 1.1.1.335). Catalysed by UDP-N-acetyl-2-amino-2-deoxyglucuronate dehydrogenase: Cbei_4619.
(3) UDP-2-acetamido-2-deoxy-alpha-D-ribo-hex-3-uluronate => UDP-2-acetamido-3-amino-2,3-dideoxy-alpha-D-glucuronate. UDP-2-acetamido-2-deoxy-alpha-D-ribo-hex-3-uluronate + L-Glutamate <=> UDP-2-acetamido-3-amino-2,3-dideoxy-alpha-D-glucuronate + 2-Oxoglutarate (R10141, EC 2.6.1.98). Catalysed by UDP-2-acetamido-2-deoxy-ribo-hexuluronate aminotransferase: Cbei_2207.
(4) UDP-2-acetamido-3-amino-2,3-dideoxy-alpha-D-glucuronate => UDP-2,3-diacetamido-2,3-dideoxy-alpha-D-glucuronate. Acetyl-CoA + UDP-2-acetamido-3-amino-2,3-dideoxy-alpha-D-glucuronate <=> CoA + UDP-2,3-diacetamido-2,3-dideoxy-alpha-D-glucuronate (R10100, EC 2.3.1.201). Catalysed by UDP-2-acetamido-3-amino-2,3-dideoxy-glucuronate N-acetyltransferase: Cbei_4881.
(5) UDP-2,3-diacetamido-2,3-dideoxy-alpha-D-glucuronate <=> UDP-2,3-diacetamido-2,3-dideoxy-alpha-D-mannuronate (R09600, EC 5.1.3.23). Catalysed by UDP-GlcNAc3NAcA epimerase: Cbei_4627.

## dTDP-L-Rha biosynthesis, Glc-1P => dTDP-L-Rha (module M00793, complete in this genome)
(1) D-Glucose 1-phosphate => dTDP-glucose. dTTP + D-Glucose 1-phosphate <=> Diphosphate + dTDP-glucose (R02328, EC 2.7.7.24). Catalysed by glucose-1-phosphate thymidylyltransferase: Cbei_2602, Cbei_4756.
(2) dTDP-glucose => dTDP-4-oxo-6-deoxy-D-glucose. dTDP-glucose <=> dTDP-4-oxo-6-deoxy-D-glucose + H2O (R06513, EC 4.2.1.46). Catalysed by dTDP-glucose 4,6-dehydratase: Cbei_2578, Cbei_4754.
(3) dTDP-4-oxo-6-deoxy-D-glucose <=> dTDP-4-dehydro-beta-L-rhamnose (R06514, EC 5.1.3.13). Catalysed by dTDP-4-dehydrorhamnose 3,5-epimerase: Cbei_2601, Cbei_4755.
(4) dTDP-4-dehydro-beta-L-rhamnose => dTDP-L-rhamnose. dTDP-L-rhamnose + NADP+ <=> dTDP-4-dehydro-beta-L-rhamnose + NADPH + H+ (R02777, EC 1.1.1.133). Catalysed by dTDP-4-dehydrorhamnose reductase: Cbei_2579, Cbei_4752.

## UDP-Glc biosynthesis, Glc => UDP-Glc (module M00549, complete in this genome)
(1) alpha-D-Glucose => alpha-D-Glucose 6-phosphate. ATP + alpha-D-Glucose <=> ADP + alpha-D-Glucose 6-phosphate (R01786, EC 2.7.1.2). Catalysed by glucokinase: Cbei_3517, Cbei_3810, Cbei_4567, Cbei_4895.
(2) alpha-D-Glucose 6-phosphate => D-Glucose 1-phosphate. D-Glucose 1-phosphate <=> alpha-D-Glucose 6-phosphate (R00959, EC 5.4.2.2). Catalysed by phosphoglucomutase: Cbei_0983.
(3) D-Glucose 1-phosphate => UDP-glucose. UTP + D-Glucose 1-phosphate <=> Diphosphate + UDP-glucose (R00289, EC 2.7.7.9). Catalysed by UTP--glucose-1-phosphate uridylyltransferase: Cbei_1727, Cbei_4618.

## UDP-Gal biosynthesis, Gal => UDP-Gal (module M00554, complete in this genome)
(1) alpha-D-Galactose => alpha-D-Galactose 1-phosphate. ATP + alpha-D-Galactose <=> ADP + alpha-D-Galactose 1-phosphate (R01092, EC 2.7.1.6). Catalysed by galactokinase: Cbei_4419.
(2) alpha-D-Galactose 1-phosphate => UDP-alpha-D-galactose. UDP-glucose + alpha-D-Galactose 1-phosphate <=> D-Glucose 1-phosphate + UDP-alpha-D-galactose (R00955, EC 2.7.7.12). Catalysed by UDPglucose--hexose-1-phosphate uridylyltransferase: Cbei_4421.

## GDP-D-Rha4N biosynthesis, Fru-6P => GDP-D-Rha4N (module M01006, partly present)
(1) D-Fructose 6-phosphate <=> D-Mannose 6-phosphate. D-Mannose 6-phosphate <=> D-Fructose 6-phosphate (R00772, EC 5.3.1.8). Catalysed by mannose-6-phosphate isomerase: Cbei_0996.
(2) D-Mannose 6-phosphate => D-Mannose 1-phosphate. Reaction R01818. No gene is listed for this step.
(3) D-Mannose 1-phosphate => GDP-mannose. GTP + D-Mannose 1-phosphate <=> Diphosphate + GDP-mannose (R00885, EC 2.7.7.13). Catalysed by mannose-1-phosphate guanylyltransferase: Cbei_0318.
(4) GDP-mannose => GDP-4-dehydro-6-deoxy-D-mannose. Reaction R00888. No gene is listed for this step.
(5) GDP-4-dehydro-6-deoxy-D-mannose => GDP-4-amino-4,6-dideoxy-alpha-D-mannose. GDP-4-amino-4,6-dideoxy-alpha-D-mannose + 2-Oxoglutarate <=> GDP-4-dehydro-6-deoxy-D-mannose + L-Glutamate (R10460, EC 2.6.1.102). Catalysed by perosamine synthetase: Cbei_4711.

## CMP-Pse5Ac7Ac biosynthesis, UDP-GlcNAc => CMP-Pse5Ac7Ac (module M01007, partly present)
(1) UDP-N-acetyl-alpha-D-glucosamine => UDP-2-acetamido-2,6-dideoxy-beta-L-arabino-hexos-4-ulose. UDP-N-acetyl-alpha-D-glucosamine <=> UDP-2-acetamido-2,6-dideoxy-beta-L-arabino-hexos-4-ulose + H2O (R09697, EC 4.2.1.115). Catalysed by UDP-N-acetylglucosamine 4,6-dehydratase: Cbei_4282.
(2) UDP-2-acetamido-2,6-dideoxy-beta-L-arabino-hexos-4-ulose => UDP-4-amino-4,6-dideoxy-N-acetyl-beta-L-altrosamine. Reaction R09825. No gene is listed for this step.
(3) UDP-4-amino-4,6-dideoxy-N-acetyl-beta-L-altrosamine => UDP-2,4-bis(acetamido)-2,4,6-trideoxy-beta-L-altropyranose. Reaction R09842. No gene is listed for this step.
(4) UDP-2,4-bis(acetamido)-2,4,6-trideoxy-beta-L-altropyranose => 2,4-Bis(acetamido)-2,4,6-trideoxy-beta-L-altropyranose. UDP-2,4-bis(acetamido)-2,4,6-trideoxy-beta-L-altropyranose + H2O <=> 2,4-Bis(acetamido)-2,4,6-trideoxy-beta-L-altropyranose + UDP (R09834, EC 3.6.1.57). Catalysed by UDP-2,4-diacetamido-2,4,6-trideoxy-beta-L-altropyranose hydrolase: Cbei_4277.
(5) 2,4-Bis(acetamido)-2,4,6-trideoxy-beta-L-altropyranose => Pseudaminic acid. 2,4-Bis(acetamido)-2,4,6-trideoxy-beta-L-altropyranose + Phosphoenolpyruvate + H2O <=> Pseudaminic acid + Orthophosphate (R09841, EC 2.5.1.97). Catalysed by pseudaminic acid synthase: Cbei_4278.
(6) Pseudaminic acid => CMP-pseudaminic acid. Reaction R09843. No gene is listed for this step.

## UDP-Xyl/L-Ara biosynthesis, UDP-Glc => UDP-Xyl => UDP-L-Ala (module M00997, partly present)
(1) UDP-glucose => UDP-glucuronate. UDP-glucose + H2O + 2 NAD+ <=> UDP-glucuronate + 2 NADH + 2 H+ (R00286, EC 1.1.1.22). Catalysed by UDPglucose 6-dehydrogenase: Cbei_4738.
(2) UDP-glucuronate => UDP-D-xylose. UDP-glucuronate <=> UDP-D-xylose + CO2 (R01384, EC 4.1.1.35). Catalysed by UDP-glucuronate decarboxylase: Cbei_4712.
(3) UDP-D-xylose <=> UDP-L-arabinose. Reaction R01473. No gene is listed for this step.

## Further reactions
- dTDP-3-oxo-6-deoxy-D-glucose => dTDP-3-amino-3,6-dideoxy-D-glucose. dTDP-3-oxo-6-deoxy-D-glucose + L-Glutamate <=> dTDP-3-amino-3,6-dideoxy-D-glucose + 2-Oxoglutarate (R06423, EC 2.6.1.89). Catalysed by dTDP-3-amino-3,6-dideoxy-alpha-D-glucopyranose transaminase: Cbei_2597.
- UDP-N-acetyl-alpha-D-glucosamine <=> UDP-N-acetyl-D-mannosamine (R00420, EC 5.1.3.14). Catalysed by UDP-N-acetylglucosamine 2-epimerase (non-hydrolysing): Cbei_0410.
- UDP-glucose <=> UDP-alpha-D-galactose (R00291, EC 5.1.3.2). Catalysed by UDP-glucose 4-epimerase: Cbei_4420.
- D-Glucose 1-phosphate => ADP-glucose. ATP + D-Glucose 1-phosphate <=> Diphosphate + ADP-glucose (R00948, EC 2.7.7.27). Catalysed by glucose-1-phosphate adenylyltransferase: Cbei_4904, Cbei_4905.
- alpha-D-Glucose 6-phosphate <=> D-Fructose 6-phosphate (R13199, EC 5.3.1.9). Catalysed by glucose-6-phosphate isomerase: Cbei_0341.
- D-Fructose => D-Fructose 6-phosphate. ATP + D-Fructose <=> ADP + D-Fructose 6-phosphate (R00760, EC 2.7.1.4). Catalysed by fructokinase: Cbei_3497, Cbei_3876, Cbei_5009.

## Modules complete in this genome
- UDP-Glc biosynthesis, Glc => UDP-Glc (M00549)
- UDP-Gal biosynthesis, Gal => UDP-Gal (M00554)
- dTDP-L-Rha biosynthesis, Glc-1P => dTDP-L-Rha (M00793)
- UDP-GlcNAc biosynthesis, prokaryotes, Fru-6P => UDP-GlcNAc (M00909)
- UDP-MurNAc biosynthesis, Fru-6P => UDP-MurNAc (M00995)
- UDP-ManNAc3NAcA biosynthesis, UDP-GlcNAc => UDP-ManNAc3NAcA (M01035)
